Fatty acid elongation in Agathobacter ruminis
Subsystem of 1712665.0 (lanl/friendlyNets), a genome-scale metabolic model of Agathobacter ruminis. It holds 6 reactions and 1 gene.
The model file names no subsystems; reactions are grouped by the subsystem or pathway that their identifiers have in BiGG, VMH, KEGG or MetaCyc, so a group may be only a fragment of its pathway.

1. Hexanoyl-CoA:acetyl-CoA C-acyltransferase, EC 2.3.1.16
   Hexanoyl-CoA + Acetyl-CoA <=> 3-Oxooctanoyl-CoA + CoA  (cytosol)
   Genes: WP_099386965.1

2. Octanoyl-CoA:acetyl-CoA C-acyltransferase, EC 2.3.1.16
   Octanoyl-CoA + Acetyl-CoA <=> 3-Oxodecanoyl-CoA + CoA  (cytosol)
   Genes: WP_099386965.1 or WP_099386965.1

3. myristoyl-CoA:acetylCoA C-myristoyltransferase, EC 2.3.1.155, 2.3.1.16
   Myristoyl-CoA + Acetyl-CoA <=> 3-Oxopalmitoyl-CoA + CoA  (cytosol)
   Genes: WP_099386965.1

4. Decanoyl-CoA:acetyl-CoA C-acyltransferase, EC 2.3.1.16
   Decanoyl-CoA + Acetyl-CoA <=> 3-Oxododecanoyl-CoA + CoA  (cytosol)
   Genes: WP_099386965.1 or WP_099386965.1

5. butanoyl-CoA:acetyl-CoA C-butanoyltransferase, EC 2.3.1.16, 2.3.1.9
   Butyryl-CoA + Acetyl-CoA <=> 3-Oxohexanoyl-CoA + CoA  (cytosol)
   Genes: WP_099386965.1 or WP_099386965.1

6. Lauroyl-CoA:acetyl-CoA C-acyltransferase, EC 2.3.1.16
   Lauroyl-CoA + Acetyl-CoA <=> 3-Oxotetradecanoyl-CoA + CoA  (cytosol)
   Genes: WP_099386965.1 or WP_099386965.1